Bifidobacterium breve DSM 20213 (Lishijiagg/GEM_for_AI_training): Reactions with no subsystem
Organism: Bifidobacterium breve DSM 20213 = JCM 1192
21 reactions and 22 genes.

- H2O + Formamidopyrimidine nucleoside triphosphate => Formate + H+ + 2,5-Diaminopyrimidine nucleoside triphosphate in the cytosol. Formamidopyrimidine Nucleoside Triphosphate 7, 8-8, 9-Dihydrolase (EC 3.5.4.16), encoded by folE [BBBR_RS07795].
- Isocitrate + NADP+ <=> H+ + Oxalosuccinate + NADPH in the cytosol. Isocitrate:NADP+ Oxidoreductase (Decarboxylating) Ec:1.1.1.42, encoded by BBBR_RS05360.
- H+ + Oxalosuccinate => 2-Oxoglutarate + CO2 in the cytosol. Oxalosuccinate:NADP+ Oxidoreductase (Decarboxylating) Ec:1.1.1.42, encoded by BBBR_RS05360.
- ATP-energy + D-glycerate => 3-Phospho-D-glycerate + ADP + H+ in the cytosol. ATP:(R)-Glycerate 3-Phosphotransferase Ec:2.7.1.31, encoded by (BBBR_RS06225 [WP_003830600.1] or BBBR_RS06225) or BBBR_RS03925.
- 2-Carboxy-2,5-dihydro-5-oxofuran-2-acetate + H+ => 5-Oxo-4,5-dihydrofuran-2-acetate + CO2 in the cytosol. 4-carboxymuconolactone decarboxylase (EC 4.1.1.44), encoded by BBBR_RS02855 or BBBR_RS02850.
- Peptidylproline-(Omega=0) <=> Peptidylproline-(Omega=180) in the cytosol. Peptidylproline Cis-Trans-Isomerase, encoded by BBBR_RS03425 [WP_003828883.1] or BBBR_RS01390 [WP_003828186.1].
- D-erythro-3-Methylmalate + NAD+ => 2-Oxobutanoate + CO2 + NADH in the cytosol. (2R,3S)-3-methylmalate:NAD+ oxidoreductase, encoded by 518634.7.479.peg.
- 0.0079397 10-Formyltetrahydrofolate + 0.0079397 2-Demethylmenaquinone 8 + 0.0079397 5-Methyltetrahydrofolate + 0.0079397 Acyl carrier protein + 0.0018061 Peptidoglycan polymer (n subunits) + 0.0079397 Adenosylcobalamin + 0.0018061 Anteisoheptadecanoyllipoteichoic acid (n=24), linked, unsubstituted + 0.0018061 Anteisoheptadecanoyllipoteichoic acid (n=24), linked,-N-acetyl-D-glucosamine + 0.0018061 Anteisoheptadecanoyllipoteichoic acid (n=24), linked,-D-alanine substituted + 0.0018061 Anteisoheptadecanoyllipoteichoic acid (n=24), linked, glucose substituted + 0.26756 L-alanine + 0.0079397 S-Adenosyl-L-methionine + 0.1934 L-arginine + 0.14833 L-asparagine + 0.14833 L-aspartate + 41.2914 ATP-energy + 0.0079397 Calcium(2+) + 0.0079397 Chloride + 0.0085871 Cardiolipin (tetraoctadecanoyl, n-C18:0) + 0.0085871 Cardiolipin (14-methyl-hexadecanoyl, anteiso-C17) + 0.0085871 Cardiolipin (15-methyl-hexadecanoyl, iso-C17) + 0.0079397 CoA + 0.0079397 Co2+ + 0.026124 CTP + 0.0079397 Cu2+ + 0.056954 L-cysteine + 0.011044 DATP + 0.015827 DCTP + 0.015827 DGTP + DNA replication + 0.011044 DTTP + 0.0079397 FAD + 0.0079397 Fe2+ + 0.0079397 Fe3+ + 0.261 L-glutamine + 0.261 L-glutamate + 0.40933 Glycine + 0.0018061 Glycerol teichoic acid (n=45), linked, unsubstituted + 0.0018061 Glycerol teichoic acid (n=45), linked,-D-ala substituted + 0.0018061 Glycerol teichoic acid (n=45), linked, glucose substituted + 0.0079397 Reduced glutathione + 0.042403 GTP + 41.257 H+ + 0.081948 L-histidine + 0.0018061 Isoheptadecanoyllipoteichoic acid (n=24), linked, unsubstituted + 0.0018061 Isoheptadecanoyllipoteichoic acid (n=24), linked,-N-acetyl-D-glucosamine + 0.0018061 Isoheptadecanoyllipoteichoic acid (n=24), linked,-D-alanine substituted + 0.0018061 Isoheptadecanoyllipoteichoic acid (n=24), linked, glucose substituted + 0.27043 L-isoleucine + 0.0079397 Potassium + 0.34746 L-leucine + 0.3237 L-lysine + 0.1135 L-methionine + 0.0079397 Magnesium (Mg2+) + 0.0079397 Mn2+ + 0.0079397 Menaquinone 8 + 0.0079397 NAD+ + 0.0079397 NADP+ + 0.0085871 Phosphatidylethanolamine (dioctadecanoyl, n-C18:0) + 0.0085871 peai17 + 0.0085871 pei17 + 0.0085871 Phosphatidylglycerol (dioctadecanoyl, n-C18:0) + 0.0085871 Phosphatidylglycerol (14-methyl-hexadecanoyl, anteiso-C17) + 0.0085871 Phosphatidylglycerol (15-methyl-hexadecanoyl, iso-C17) + 0.17619 L-phenylalanine + 0.0079397 Protoheme + 0.16103 L-proline + Protein biosynthesis + 0.0079397 Putrescine + 0.0079397 Pyridoxal 5-phosphate + 0.0079397 Ubiquinone-8 + 0.0079397 Riboflavin + RNA transcription + 0.21675 L-serine + 0.0079397 Siroheme + 0.0079397 Sulfate + 0.0079397 Spermidine + 0.0018061 Stearoyllipoteichoic acid (n=24), linked, unsubstituted + 0.0018061 Stearoyllipoteichoic acid (n=24), linked,-N-acetyl-D-glucosamine + 0.0018061 Stearoyllipoteichoic acid (n=24), linked,-D-alanine substituted + 0.0018061 Stearoyllipoteichoic acid (n=24), linked, glucose substituted + 0.0018061 Minor teichoic acid (acetylgalactosamine glucose phosphate, n=30) + 0.0079397 5,6,7,8-Tetrahydrofolate + 0.0079397 Thiamine diphosphate + 0.18684 L-threonine + 0.054496 L-tryptophan + 0.11104 L-tyrosine + 0.0018061 Undecaprenyl diphosphate + 0.028225 UTP + 0.30772 L-valine + 0.0079397 Zinc => 0.0072242 Peptidoglycan polymer (n-1 subunits) + 41.257 ADP + 0.0079397 Apoprotein [Acyl Carrier Protein] + Produced biomass + 0.0079397 Cobinamide + 0.0079397 5,6-Dimethylbenzimidazole + 45.354 H2O + 41.2491 phosphate + 0.18489 Diphosphate in the cytosol. Bio1, no gene assigned.
- Amide + H2O <=> R total + Ammonium in the cytosol. Amide hydrolase, encoded by bsh [BBBR_RS04630] or bsh [WP_014483762.1].
- Aldophosphamide + H+ + NADH <=> Alcophosphamide + NAD+ in the cytosol. Alcophosphamide:NAD+ oxidoreductase, encoded by BBBR_RS06150 [WP_019727473.1] or adhE [BBBR_RS08370] or BBBR_RS08405 [WP_003829871.1].
- 2,3-bisphosphonato-D-glycerate(5-) + ATP-energy + H+ <=> ADP + Cyclic 2,3-bisphospho-D-glycerate + phosphate in the cytosol. Cyclic 2,3-diphosphoglycerate synthase, encoded by WP_025262905.1 or ispF [BBBR_RS03515].
- L-arginine + Glyceraldehyde 3-phosphate <=> H+ + L-N2-(2-Carboxyethyl)arginine + phosphate in the cytosol. D-Glyceraldehyde 3-phosphate phosphatase, encoded by murA [WP_003829734.1] or murA [BBBR_RS08990].
- 2-Hydroxymethylnaphthalene + NAD+ <=> 2-Naphthaldehyde + H+ + NADH in the cytosol. Alcohol:NAD+ oxidoreductase, encoded by BBBR_RS06150 [WP_019727473.1] or adhE [BBBR_RS08370] or BBBR_RS08405 [WP_003829871.1].
- 1-Hydroxymethylnaphthalene + NAD+ <=> 1-Naphthaldehyde + H+ + NADH in the cytosol. Alcohol:NAD+ oxidoreductase, encoded by adhE [BBBR_RS08370] or BBBR_RS08405 [WP_003829871.1] or BBBR_RS06150 [WP_019727473.1].
- Primary alcohol + NAD+ <=> Aldehyde + H+ + NADH in the cytosol. Primary_alcohol:NAD+ oxidoreductase, encoded by BBBR_RS08405 [WP_003829871.1] or adhE [BBBR_RS08370] or BBBR_RS06150 [WP_019727473.1].
- [Acetyl-CoA carboxylase] phosphate + H2O <=> [Acetyl-CoA carboxylase] + H+ + phosphate in the cytosol. [Acetyl-CoA carboxylase] phosphate phosphohydrolase, encoded by BBBR_RS01910 [WP_032738145.1] or BBBR_RS07940 [WP_015439171.1].
- Secondary alcohol + NAD+ <=> H+ + Ketone + NADH in the cytosol. Secondary_alcohol:NAD+ oxidoreductase, encoded by BBBR_RS06150 [WP_019727473.1] or adhE [BBBR_RS08370] or BBBR_RS08405 [WP_003829871.1].
- ATP-energy + Dephospho-CoA + H+ <=> Adenine + 2-(5-triphosphoribosyl)-3-dephospho-CoA in the cytosol. Triphosphoribosyl-dephospho-CoA synthase, encoded by upp [WP_015439273.1] or upp [BBBR_RS09100].
- TRNA-Uridine + S-Adenosyl-L-methionine <=> 5-Methylthioadenosine + 5 H+ + TRNA 3-(3-amino-3-carboxypropyl)-uridine in the cytosol. S-Adenosyl-L-methionine:tRNA-uridine 3-(3-amino-3-carboxypropyl)transferase, encoded by BBBR_RS05955.
- O-Acetyl-L-homoserine + Reduced thioredoxin + Thiosulfate(2-) <=> Acetate + H+ + L-homocysteine + Sulfite + Oxidized thioredoxin in the cytosol. O-Acetyl-L-homoserine acetate-lyase, encoded by BBBR_RS03930.
- H2O + Peptide-L-methionine + Oxidized thioredoxin <=> Peptide-L-methionine (R)-S-oxide + Reduced thioredoxin in the cytosol. Peptide-methionine thioredoxin-disulfide S-oxidoreductase, encoded by msrB [BBBR_RS00340].

Genes: folE, BBBR_RS03930, BBBR_RS05360, BBBR_RS06225, BBBR_RS03925, BBBR_RS02855, BBBR_RS02850, BBBR_RS03425, BBBR_RS01390, msrB, 518634.7.479.peg, bsh, BBBR_RS06150, adhE, BBBR_RS08405, WP_025262905.1, ispF, murA, BBBR_RS01910, BBBR_RS07940, upp, BBBR_RS05955